A KEGG organism pathway
Organism: Cardinium endosymbiont cEper1 of Encarsia pergandiella (Prokaryotes > Bacteria > Bacteroidota > Cardinium)
Derived from the reference map by orthology, which does not show that the pathway is active here.

[Reaction sequence 1]
(1) (S)-Malate <=> Pyruvate + CO2. (S)-Malate + NADP+ <=> Pyruvate + CO2 + NADPH + H+ (R00216, EC 1.1.1.40). Catalysed by malate dehydrogenase (oxaloacetate-decarboxylating)(NADP+): maeB (CAHE_0572).
(2) Pyruvate => Phosphoenolpyruvate. ATP + Pyruvate + Orthophosphate <=> AMP + Phosphoenolpyruvate + Diphosphate (R00206, EC 2.7.9.1). Catalysed by pyruvate, orthophosphate dikinase: ppdK (CAHE_0052).

[Reaction sequence 2 (genes listed for only part of it)]
(1) Glycerone phosphate <=> D-Glyceraldehyde 3-phosphate. D-Glyceraldehyde 3-phosphate <=> Glycerone phosphate (R01015, EC 5.3.1.1). Catalysed by triosephosphate isomerase (TIM): tpiA (CAHE_0062).
(2) D-Glyceraldehyde 3-phosphate <=> 3-Phospho-D-glyceroyl phosphate. D-Glyceraldehyde 3-phosphate + Orthophosphate + NAD+ <=> 3-Phospho-D-glyceroyl phosphate + NADH + H+ (R01061, EC 1.2.1.12). Catalysed by glyceraldehyde 3-phosphate dehydrogenase (phosphorylating): gap (CAHE_0506).
(3) 3-Phospho-D-glyceroyl phosphate <=> 3-Phospho-D-glycerate. ATP + 3-Phospho-D-glycerate <=> ADP + 3-Phospho-D-glyceroyl phosphate (R01512, EC 2.7.2.3). Catalysed by phosphoglycerate kinase: pgk (CAHE_0097).
(4) 3-Phospho-D-glycerate <=> 2-Phospho-D-glycerate. 2-Phospho-D-glycerate <=> 3-Phospho-D-glycerate (R01518, EC 5.4.2.12). Catalysed by 2,3-bisphosphoglycerate-independent phosphoglycerate mutase: gpmI (CAHE_0692).
(5) 2-Phospho-D-glycerate <=> Phosphoenolpyruvate. 2-Phospho-D-glycerate <=> Phosphoenolpyruvate + H2O (R00658, EC 4.2.1.11). Catalysed by enolase 1/2/3: eno (CAHE_0835).
(6) Phosphoenolpyruvate => Pyruvate. Reaction R00200. No gene is listed for this step.

[Further reactions]
* Acetyl-CoA => Malonyl-CoA. ATP + Acetyl-CoA + HCO3- <=> ADP + Orthophosphate + Malonyl-CoA (R00742, EC 6.4.1.2). Catalysed by acetyl-CoA carboxylase, biotin carboxylase subunit: accC (CAHE_0422); acetyl-CoA carboxylase carboxyl transferase subunit alpha: accA (CAHE_0082); acetyl-CoA carboxylase carboxyl transferase subunit beta: accD (CAHE_0012); acetyl-CoA carboxylase biotin carboxyl carrier protein: accB (CAHE_0421).
* Crotonoyl-CoA <=> (S)-3-Hydroxybutanoyl-CoA. (S)-3-Hydroxybutanoyl-CoA <=> Crotonoyl-CoA + H2O (R03026, EC 4.2.1.150). Catalysed by short-chain-enoyl-CoA hydratase: CAHE_0583.
* Glycine => L-Serine. 5,10-Methylenetetrahydrofolate + Glycine + H2O <=> Tetrahydrofolate + L-Serine (R00945, EC 2.1.2.1). Catalysed by glycine hydroxymethyltransferase: glyA (CAHE_0589).
* Glycine => Ammonia. Glycine + Tetrahydrofolate + NAD+ <=> 5,10-Methylenetetrahydrofolate + Ammonia + CO2 + NADH + H+ (R01221, EC 1.4.1.27). Catalysed by dihydrolipoyl dehydrogenase: lpdA (CAHE_0581).
* Acetate => Acetyl-CoA. ATP + Acetate + CoA <=> AMP + Diphosphate + Acetyl-CoA (R00235, EC 6.2.1.1). Catalysed by acetyl-CoA synthetase: Acss2 (CAHE_0765).
* Dihydrolipoylprotein => Lipoylprotein. Dihydrolipoylprotein + NAD+ <=> Lipoylprotein + NADH + H+ (R03815, EC 1.8.1.4). Catalysed by dihydrolipoyl dehydrogenase: lpdA.
* Pyruvate => Acetyl-CoA. Pyruvate + CoA + NAD+ <=> Acetyl-CoA + CO2 + NADH + H+ (R00209, EC 1.2.1.104). Catalysed by pyruvate dehydrogenase E1 component subunit alpha: pdhA (CAHE_0453); pyruvate dehydrogenase E1 component subunit beta: pdhB (CAHE_0063); dihydrolipoyl dehydrogenase: lpdA; pyruvate dehydrogenase E2 component (dihydrolipoyllysine-residue acetyltransferase): pdhC (CAHE_0047).
* Crotonoyl-CoA => Butanoyl-CoA. Butanoyl-CoA + NAD+ <=> Crotonoyl-CoA + NADH + H+ (R01171, EC 1.3.1.44). Catalysed by enoyl-[acyl-carrier protein] reductase / trans-2-enoyl-CoA reductase (NAD+): CAHE_0279.
* 2-Oxoglutarate => Succinyl-CoA. 2-Oxoglutarate + CoA + NAD+ <=> Succinyl-CoA + CO2 + NADH + H+ (R08549, EC 1.2.1.105). Catalysed by dihydrolipoyl dehydrogenase: lpdA; 2-oxoglutarate dehydrogenase E2 component (dihydrolipoamide succinyltransferase): bfmBB (CAHE_0169).

The pathway described above: Carbon metabolism - Cardinium endosymbiont cEper1 of Encarsia pergandiella
KEGG pathway che01200
Class: Pathway map

Carbon metabolism is the most basic aspect of life. This map presents an overall view of central carbon metabolism, where the number of carbons is shown for each compound denoted by a circle, excluding a cofactor (CoA, CoM, THF, or THMPT) that is replaced by an asterisk. The map contains carbon utilization pathways of glycolysis (map00010), pentose phosphate pathway (map00030), and citrate cycle (map00020), and six known carbon fixation pathways (map00710 and map00720) as well as some pathways of methane metabolism (map00680). The six carbon fixation pathways are: (1) reductive pentose phosphate cycle (Calvin cycle) in plants and cyanobacteria that perform oxygenic photosynthesis, (2) reductive citrate cycle in photosynthetic green sulfur bacteria and some chemolithoautotrophs, (3) 3-hydroxypropionate bi-cycle in photosynthetic green nonsulfur bacteria, two variants of 4-hydroxybutyrate pathways in Crenarchaeota called (4) hydroxypropionate-hydroxybutyrate cycle and (5) dicarboxylate-hydroxybutyrate cycle, and (6) reductive acetyl-CoA pathway in methanogenic bacteria.

[Modules complete in this genome]
* Pyruvate oxidation, pyruvate => acetyl-CoA (M00307)
* CAM (Crassulacean acid metabolism), light (M00169)
